Cell wall biosynthesis in Escherichia coli 55989
Subsystem of AGORA2 Escherichia coli 55989, a genome-scale metabolic model of Escherichia coli 55989, version 2.01. It holds 39 reactions and 36 genes.

- CMP + 2 H+ + Plasmenylethanolamine <-> 1-Alkenyl-2-acylglycerol + CDP-ethanolamine(1-) in the cytosol. R07384, encoded by EC55989_RS00440 or WP_000964131.1. MetaNetX MNXR17268.
- Ethanolamine -> Acetaldehyde + Ammonium in the cytosol. Ethanolamine ammonia-lyase (EC 4.3.1.7), encoded by EC55989_RS14060 or (EC55989_RS14055 or WP_000372364.1) or (WP_000423729.1 or EC55989_RS06445). Rhea 15316; KEGG R00749; MetaNetX MNXR97968.
- Ethanolamine + phosphate -> (2-Aminoethyl)phosphonate + Hydrogen peroxide in the cytosol. Ethanolamine phosphorylase (EC 4.99.1.-), encoded by EC55989_RS19320. MetaNetX MNXR15609.
- Acetyl-CoA + D-Glucosamine 1-phosphate -> N-Acetyl-D-glucosamine 1-phosphate + CoA + H+ in the cytosol. glucosamine-1-phosphate N-acetyltransferase (EC 2.3.1.157), encoded by 585055.8.4240_5_4.peg. MetaNetX MNXR2417.
- ATP + Ammonium + Undecaprenyl-diphospho-N-acetylmuramoyl-(N-acetylglucosamine)-L-alanyl-D-glutamyl-L-lysyl-D-alanyl-D-alanine -> ADP + H+ + phosphate + Undecaprenyl-diphospho-N-acetylmuramoyl-(N-acetylglucosamine)-L-alanyl-D-glutaminyl-L-lysyl-D-alanyl-D-alanine in the cytosol. glutamine synthetase (uaaAgld) (EC 6.3.1.2), encoded by EC55989_RS22180. MetaNetX MNXR83019.
- 3-hydroxyadipyl-CoA + NAD+ -> 2 H+ + NADH + 3-Oxoadipyl-CoA in the cytosol. 3-hydroxybutyryl-CoA dehydrogenase (EC 1.1.1.157), no gene assigned.
- Glycerol 3-phosphate + fa6coa,Iso-C16:0 CoA Isohexadecanoyl-CoA <-> 1-hexadecanoyl-sn-glycerol 3-phosphate + CoA in the cytosol. Hexadecanoyl(palmitoyl)-glycerol-3-phosphate O-acyltransferase, encoded by (WP_001272796.1 or EC55989_RS23150) or (EC55989_RS17815 and EC55989_RS06235). MetaNetX MNXR80496.
- D-Glucosamine 1-phosphate <-> D-Glucosamine 6-phosphate in the cytosol. phosphoglucosamine mutase (EC 5.4.2.10), encoded by 585055.8.3632_3.peg. MetaNetX MNXR4183.
- Glycerol 3-phosphate + Stearoyl-CoA (n-C18:0CoA) -> 1-octadecanoyl-sn-glycerol 3-phosphate + CoA in the cytosol. Stearoyl-glycerol-3-phosphate O-acyltransferase, encoded by (EC55989_RS23150 or WP_001272796.1) or (EC55989_RS17815 and EC55989_RS06235). MetaNetX MNXR92341.
- Glycerol 3-phosphate + Tetradecanoyl-CoA (n-C14:0CoA) <-> 1-tetradecanoyl-sn-glycerol 3-phosphate + CoA in the cytosol. Tetradecanoyl-CoA(myristoyl)-glycerol-3-phosphate O-acyltransferase, encoded by (WP_001272796.1 or EC55989_RS23150) or (EC55989_RS06235 and EC55989_RS17815). MetaNetX MNXR28660.
- dTDP-4-dehydro-6-deoxy-alpha-D-glucose(2-) + L-glutamate -> 2-Oxoglutarate + dTDP-4-amino-4,6-dideoxy-D-galactose in the cytosol. dTDP-4-amino-4,6-dideoxy-D-glucose transaminase (EC 2.6.1.59), encoded by EC55989_RS21760. MetaNetX MNXR76035.
- Acetyl-CoA + dTDP-4-amino-4,6-dideoxy-D-galactose -> CoA + dTDP-4-acetamido-4,6-dideoxy-D-galactose + H+ in the cytosol. dTDP-4-amino-4,6-dideoxy-D-glucose acetyltransferase (EC 2.3.1.210), encoded by EC55989_RS21755. MetaNetX MNXR94268.
- dTDP-4-dehydro-6-deoxy-alpha-D-glucose(2-) -> dTDP-4-dehydro-6-deoxy-L-mannose(2-) in the cytosol. DTDP-4-Dehydrorhamnose 3, 5-Epimerase (EC 5.1.3.13), no gene assigned. MetaNetX MNXR74752.
- Myristoyllipoteichoic acid (n=24), linked, unsubstituted + 24 UDP-N-acetyl-alpha-D-glucosamine(2-) <-> 24 H+ + Myristoyllipoteichoic acid (n=24), linked, N-acetyl-D-glucosamine + 24 UDP in the cytosol. myristoyl-lipoteichoic acid synthesis (n=24), linked, N-acetylglucosamine substituted (EC 2.7.8.-), encoded by EC55989_RS21725. MetaNetX MNXR67455.
- Palmitoyllipoteichoic acid (n=24), linked, unsubstituted + 24 UDP-N-acetyl-alpha-D-glucosamine(2-) <-> 24 H+ + Palmitoyllipoteichoic acid (n=24), linked, N-acetyl-D-glucosamine + 24 UDP in the cytosol. palmitoyl-lipoteichoic acid synthesis (n=24), linked, N-acetylglucosamine substituted (EC 2.7.8.-), encoded by EC55989_RS21725. MetaNetX MNXR67454.
- Stearoyllipoteichoic acid (n=24), linked, unsubstituted + 24 UDP-N-acetyl-alpha-D-glucosamine(2-) <-> 24 H+ + Stearoyllipoteichoic acid (n=24), linked, N-acetyl-D-glucosamine + 24 UDP in the cytosol. stearoyl-lipoteichoic acid synthesis (n=24), linked, N-acetylglucosamine substituted (EC 2.7.8.-), encoded by EC55989_RS21725. MetaNetX MNXR67456.
- Anteisopentadecanoyllipoteichoic acid (n=24), linked, unsubstituted + 24 UDP-N-acetyl-alpha-D-glucosamine(2-) <-> Anteisopentadecanoyllipoteichoic acid (n=24), linked, N-acetyl-D-glucosamine + 24 H+ + 24 UDP in the cytosol. anteisopentadecanoyl-lipoteichoic acid synthesis (n=24), linked, N-acetylglucosamine substituted (EC 2.7.8.-), encoded by EC55989_RS21725. MetaNetX MNXR67461.
- Anteisoheptadecanoyllipoteichoic acid (n=24), linked, unsubstituted + 24 UDP-N-acetyl-alpha-D-glucosamine(2-) <-> Anteisoheptadecanoyllipoteichoic acid (n=24), linked, N-acetyl-D-glucosamine + 24 H+ + 24 UDP in the cytosol. anteisoheptadecanoyl-lipoteichoic acid synthesis (n=24), linked, N-acetylglucosamine substituted (EC 2.7.8.-), encoded by EC55989_RS21725. MetaNetX MNXR67458.
- Isotetradecanoyllipoteichoic acid (n=24), linked, unsubstituted + 24 UDP-N-acetyl-alpha-D-glucosamine(2-) <-> 24 H+ + Isotetradecanoyllipoteichoic acid (n=24), linked, N-acetyl-D-glucosamine + 24 UDP in the cytosol. isotetradecanoyl-lipoteichoic acid synthesis (n=24), linked, N-acetylglucosamine substituted (EC 2.7.8.-), encoded by EC55989_RS21725. MetaNetX MNXR67459.
- Isopentadecanoyllipoteichoic acid (n=24), linked, unsubstituted + 24 UDP-N-acetyl-alpha-D-glucosamine(2-) <-> 24 H+ + Isopentadecanoyllipoteichoic acid (n=24), linked, N-acetyl-D-glucosamine + 24 UDP in the cytosol. isopentadecanoyl-lipoteichoic acid synthesis (n=24), linked, N-acetylglucosamine substituted (EC 2.7.8.-), encoded by EC55989_RS21725. MetaNetX MNXR67460.
- Isohexadecanoyllipoteichoic acid (n=24), linked, unsubstituted + 24 UDP-N-acetyl-alpha-D-glucosamine(2-) <-> 24 H+ + Isohexadecanoyllipoteichoic acid (n=24), linked, N-acetyl-D-glucosamine + 24 UDP in the cytosol. isohexadecanoyl-lipoteichoic acid synthesis (n=24), linked, N-acetylglucosamine substituted (EC 2.7.8.-), encoded by EC55989_RS21725. MetaNetX MNXR67462.
- Isoheptadecanoyllipoteichoic acid (n=24), linked, unsubstituted + 24 UDP-N-acetyl-alpha-D-glucosamine(2-) <-> 24 H+ + Isoheptadecanoyllipoteichoic acid (n=24), linked, N-acetyl-D-glucosamine + 24 UDP in the cytosol. isoheptadecanoyl-lipoteichoic acid synthesis (n=24), linked, N-acetylglucosamine substituted (EC 2.7.8.-), encoded by EC55989_RS21725. MetaNetX MNXR67457.
- H+ + NADPH + UDP-N-acetyl-3-O-(1-carboxyvinyl)-D-glucosamine -> NADP+ + UDP-N-acetylmuramate in the cytosol. UDP-N-acetylenolpyruvoylglucosamine reductase (EC 1.1.1.158), encoded by EC55989_RS22760 or WP_001016695.1. MetaNetX MNXR55988.
- L-alanine + ATP + UDP-N-acetylmuramate -> ADP + H+ + phosphate + UDP-N-acetylmuramoyl-L-alanine in the cytosol. UDP-N-acetylmuramoyl-L-alanine synthetase (EC 6.3.2.8), encoded by EC55989_RS00460 or (WP_000044868.1 or WP_000919231.1). MetaNetX MNXR55986.
- ATP + D-Glutamate + UDP-N-acetylmuramoyl-L-alanine -> ADP + H+ + phosphate + UDP-N-acetylmuramoyl-L-alanyl-D-glutamate in the cytosol. UDP-N-acetylmuramoyl-L-alanyl-D-glutamate synthetase (EC 6.3.2.9), encoded by EC55989_RS00445. MetaNetX MNXR5205.
- ATP + L-lysine + UDP-N-acetylmuramoyl-L-alanyl-D-glutamate <-> ADP + H+ + phosphate + UDP-N-acetylmuramoyl-L-alanyl-alpha-D-glutamyl-L-lysine in the cytosol. UDP-N-acetylmuramoyl-L-alanyl-D-glutamate:L-lysine ligase, encoded by EC55989_RS16455 or WP_001411107.1.
- meso-2,6-Diaminoheptanedioate + ATP + UDP-N-acetylmuramoyl-L-alanyl-D-glutamate -> ADP + H+ + phosphate + UDP-N-acetylmuramoyl-L-alanyl-D-gamma-glutamyl-meso-2,6-diaminopimelate in the cytosol. UDP-N-acetylmuramoyl-L-alanyl-D-glutamyl-meso-2,6-diaminopimelate synthetase (EC 6.3.2.13), encoded by EC55989_RS00430. MetaNetX MNXR5186.
- D-Alanyl-D-alanine + ATP + UDP-N-acetylmuramoyl-L-alanyl-D-gamma-glutamyl-meso-2,6-diaminopimelate -> ADP + H+ + phosphate + UDP-N-acetylmuramoyl-L-alanyl-D-glutamyl-meso-2,6-diaminopimeloyl-D-alanyl-D-alanine in the cytosol. UDP-N-acetylmuramoyl-L-alanyl-D-glutamyl-meso-2,6-diaminopimeloyl-D-alanyl-D-alanine synthetase (EC 6.3.2.15), no gene assigned. MetaNetX MNXR5251.
- Undecaprenyl phosphate + UDP-N-acetylmuramoyl-L-alanyl-D-glutamyl-meso-2,6-diaminopimeloyl-D-alanyl-D-alanine -> Undecaprenyl-diphospho-N-acetylmuramoyl-L-alanyl-D-glutamyl-meso-2,6-diaminopimeloyl-D-alanyl-D-alanine + UMP in the cytosol. phospho-N-acetylmuramoyl-pentapeptide-transferase (meso-2,6-diaminopimelate) (EC 2.7.8.13), encoded by EC55989_RS00440 or WP_000964131.1. MetaNetX MNXR4101.
- UDP-N-acetyl-alpha-D-glucosamine(2-) + Undecaprenyl-diphospho-N-acetylmuramoyl-L-alanyl-D-glutamyl-meso-2,6-diaminopimeloyl-D-alanyl-D-alanine -> H+ + Undecaprenyl-diphospho-N-acetylmuramoyl-(N-acetylglucosamine)-L-ala-D-glu-meso-2,6-diaminopimeloyl-D-ala-D-ala + UDP in the cytosol. UDP-N-acetylglucosamine-N-acetylmuramyl-(pentapeptide)pyrophosphoryl-undecaprenol N-acetylglucosamine transferase (EC 2.4.1.227), encoded by EC55989_RS00455 or WP_000016550.1. MetaNetX MNXR55985.
- ATP + Ammonium + Undecaprenyl-diphospho-N-acetylmuramoyl-(N-acetylglucosamine)-L-ala-D-glu-meso-2,6-diaminopimeloyl-D-ala-D-ala -> ADP + H+ + phosphate + Undecaprenyl-diphospho-N-acetylmuramoyl-(N-acetylglucosamine)-L-alanyl-D-glutaminyl-meso-2,6-diaminopimeloyl-D-alanyl-D-alanine in the cytosol. glutamine synthetase (uaagmda) (EC 6.3.1.2), encoded by EC55989_RS22180. MetaNetX MNXR83021.
- Peptidoglycan polymer (n-1 subunits) + H+ + Undecaprenyl-diphospho-N-acetylmuramoyl-(N-acetylglucosamine)-L-ala-D-glu-meso-2,6-diaminopimeloyl-D-ala-D-ala -> Peptidoglycan polymer (n subunits) + CO2 + Undecaprenyl diphosphate in the cytosol. Peptidoglycan subunit synthesis, encoded by EC55989_RS19455 or EC55989_RS00755. MetaNetX MNXR67415.
- H2O + Undecaprenyl diphosphate -> H+ + phosphate + Undecaprenyl phosphate in the cytosol. undecaprenyl-diphosphatase (EC 3.6.1.27), encoded by EC55989_RS17805 or WP_000892317.1 or WP_001305111.1. MetaNetX MNXR55989.
- UDP-N-acetyl-alpha-D-glucosamine(2-) + Undecaprenyl phosphate -> UMP + Undecaprenyl diphospho N-acetyl-glucosamine in the cytosol. UDP-N-acetylglucosamine:undecaprenylphosphate N-acetylglucosamine -1-phosphate transferase (EC 2.7.8.33), encoded by EC55989_RS21725. MetaNetX MNXR81467.
- UDP-N-acetylmuramoyl-L-alanyl-gamma-D-glutamyl-L-lysyl-D-alanyl-D-alanine + Undecaprenyl phosphate -> Undecaprenyl-diphospho-N-acetylmuramoyl-L-alanyl-gamma-D-glutamyl-L-lysyl-D-alanyl-D-alanine + UMP in the cytosol. phospho-N-acetylmuramoyl-pentapeptide-transferase (gamma-glutamate) (EC 2.7.8.13), encoded by EC55989_RS00440 or WP_000964131.1. MetaNetX MNXR55822.
- Undecaprenyl-diphospho-N-acetylmuramoyl-L-alanyl-gamma-D-glutamyl-L-lysyl-D-alanyl-D-alanine + UDP-N-acetyl-alpha-D-glucosamine(2-) -> H+ + Undecaprenyl-diphospho-N-acetylmuramoyl-(N-acetylglucosamine)-L-alanyl-gamma-D-glutamyl-L-lysyl-D-alanyl-D-alanine + UDP in the cytosol. UDP-N-acetylglucosamine-N-acetylmuramyl-(pentapeptide)pyrophosphoryl-undecaprenol N-acetylglucosamine transferase (EC 2.4.1.227), encoded by WP_000016550.1 or EC55989_RS00455. MetaNetX MNXR55984.
- ATP + Ammonium + Undecaprenyl-diphospho-N-acetylmuramoyl-(N-acetylglucosamine)-L-alanyl-gamma-D-glutamyl-L-lysyl-D-alanyl-D-alanine -> ADP + H+ + phosphate + Undecaprenyl-diphospho-N-acetylmuramoyl-(N-acetylglucosamine)-L-alanyl-D-isoglutaminyl-L-lysyl-D-alanyl-D-alanine in the cytosol. glutamine synthetase (uaaGgla) (EC 6.3.1.2), encoded by EC55989_RS22180. MetaNetX MNXR83020.
- Farnesyl diphosphate + 8 Isopentenyl diphosphate -> 8 Diphosphate + Undecaprenyl diphosphate in the cytosol. Undecaprenyl diphosphate synthase (EC 2.5.1.31), encoded by EC55989_RS00870. MetaNetX MNXR55990.
- 2-Octaprenyl-6-methoxy-1,4-benzoquinone + S-Adenosyl-L-methionine -> 2-Octaprenyl-3-methyl-6-methoxy-1,4-benzoquinone + S-Adenosyl-L-homocysteine + H+ in the cytosol. URFGTT (EC 2.1.1.-), encoded by 585055.8.4339_13.peg. MetaNetX MNXR56039.